Lysine biosynthesis in Streptococcus suis
Subsystem of 1307.4627 (emmamglass/Bacterial_Pathogens_GENRE_Database), a genome-scale metabolic model of Streptococcus suis. It holds 10 reactions and 14 genes.
The model file names no subsystems; reactions are grouped by the subsystem or pathway that their identifiers have in BiGG, VMH, KEGG or MetaCyc, so a group may be only a fragment of its pathway.
The model names genes by KEGG entries, such as ssuy:YB51_0120. These are probably homologs, not this organism's own genes.

- N-acetyl-LL-2,6-diaminopimelate + 2-Oxoglutarate <=> L-2-Acetamido-6-oxopimelate + L-Glutamate in the cytosol. Acetyl-L,L-diaminopimelate aminotransferase (EC 2.6.1.-), encoded by ssuy:YB51_0120.
- L-2-Aminoadipate + 2-Oxoglutarate <=> 2-Oxoadipate + L-Glutamate in the cytosol. 2-Aminoadipic Aminotransferase (EC 2.6.1.39), encoded by csb:CLSA_c11430 or psor:RSJ16_02955.
- N-acetyl-LL-2,6-diaminopimelate + H2O <=> LL-2,6-Diaminopimelate + Acetate in the cytosol. N6-Acetyl-LL-2,6-diaminoheptanedioate amidohydrolase (EC 3.5.1.47), encoded by ssui:T15_2113.
- N-Succinyl-L-2,6-diaminopimelate + H2O <=> Succinate + LL-2,6-Diaminopimelate in the cytosol. N-Succinyl-LL-2,6-diaminoheptanedioate amidohydrolase (EC 3.5.1.18), encoded by lacy:A4V08_35160 or stc:str1127 or sst:SSUST3_1612 or ssu:SSU05_0629.
- LL-2,6-Diaminopimelate <=> meso-2,6-Diaminopimelate in the cytosol. LL-2,6-Diaminoheptanedioate 2-epimerase (EC 5.1.1.7), no gene assigned.
- meso-2,6-Diaminopimelate + H+ => L-Lysine + CO2 in the cytosol. DAP-decarboxylase (EC 4.1.1.20), encoded by ssuy:YB51_7655.
- UDP-N-acetylmuramoyl-L-alanyl-D-gamma-glutamyl-meso-2-6-diaminopimelate + ATP + Ala-Ala <=> ADP + Phosphate + H+ + UDP-N-acetylmuramoyl-L-alanyl-D-glutamyl-6-carboxy-L-lysyl-D-alanyl- D-alanine in the cytosol. UDP-N-acetylmuramoyl-L-alanyl-D-glutamyl-meso-2,6-diaminopimeloyl-D-alanyl-D-alanine synthetase (EC 6.3.2.10, 6.3.2.15), encoded by halk:CUU95_12670 or slac:SKTS_14590 or ssui:T15_0618.
- tetrahydrodipicolinate + H2O + Succinyl-CoA <=> N-Succinyl-L-2-amino-6-oxopimelate + CoA in the cytosol. Succinyl-Coa:2,3,4,5-Tetrahydropyridine-2,6-Dicarboxylate N-Succinyltransferase (EC 2.3.1.117), encoded by ssut:TL13_1850.
- NAD + tetrahydrodipicolinate <=> Dihydrodipicolinate + NADH + H+ in the cytosol. (S)-2,3,4,5-tetrahydropyridine-2,6-dicarboxylate:NAD(P)+ oxidoreductase (EC 1.3.1.26), encoded by ssut:TL13_0989.
- NADP + tetrahydrodipicolinate <=> NADPH + H+ + Dihydrodipicolinate in the cytosol. (S)-2,3,4,5-tetrahydropyridine-2,6-dicarboxylate:NAD(P)+ oxidoreductase (EC 1.3.1.26), encoded by ssut:TL13_0989.